One subsystem of Path2Models BMID000000140312, a genome-scale metabolic model of Brachyspira hyodysenteriae (strain ATCC 49526 / WA1): 1 reaction and 1 gene.
The model assigns no subsystems; reactions are grouped by the KEGG pathway of their KEGG reaction, so a group may be only a fragment of its pathway. Arrows are two-way because the pipeline did not curate directions.

reaction | equation | compartment | EC | gene rule | PMID
GDPmannose:dolichyl-phosphate O-beta-D-mannosyltransferase | H(+) + GDP-alpha-D-mannose + Dolichyl phosphate <-> Dolichyl phosphate D-mannose + GDP(2-) | intracellular | 2.4.1.83 | BHWA1_00785 | -

Subsystem: N-Glycan biosynthesis